Lactobacillus plantarum strain FlyG9.2.5 (Tjmoutinho/Lactobacillus): Glycerolipid metabolism
Organism: Lactiplantibacillus plantarum
4 reactions and 10 genes.
The model file names no subsystems; reactions are grouped by the subsystem or pathway that their identifiers have in BiGG, VMH, KEGG or MetaCyc, so a group may be only a fragment of its pathway.

1. ATP:glycerol 3-phosphotransferase (rxn00615_c), EC 2.7.1.30
   ATP + Glycerol <-> ADP + H+ + Glycerol-3-phosphate  (cytosol)
   Genes: 1590_._611_._peg_._1375 or 1590_._611_._peg_._2862

2. Glycerol:NAD+ oxidoreductase (rxn00763_c), EC 1.1.1.-, 1.1.1.1, 1.1.1.21
   NAD + Glycerol <-> NADH + H+ + D-Glyceraldehyde  (cytosol)
   Genes: 1590_._611_._peg_._1183 or 1590_._611_._peg_._1420 or 1590_._611_._peg_._18 or 1590_._611_._peg_._2563 or 1590_._611_._peg_._2678

3. D-Glyceraldehyde:NAD+ oxidoreductase (rxn01286_c), EC 1.2.1.3
   H2O + NAD + D-Glyceraldehyde -> NADH + 2 H+ + Glycerate  (cytosol)
   Genes: 1590_._611_._peg_._2627

4. propane-1,3-diol:NAD+ 1-oxidoreductase (rxn02235_c), EC 1.1.1.202
   NAD + 1,3-Propanediol <-> NADH + H+ + 3-Hydroxypropanal  (cytosol)
   Genes: (1590_._611_._peg_._2027 or 1590_._611_._peg_._2028) or (1590_._611_._peg_._2027 or 1590_._611_._peg_._2028)

Genes: 1590_._611_._peg_._1375, 1590_._611_._peg_._2862, 1590_._611_._peg_._1183, 1590_._611_._peg_._1420, 1590_._611_._peg_._18, 1590_._611_._peg_._2563, 1590_._611_._peg_._2678, 1590_._611_._peg_._2027, 1590_._611_._peg_._2028, 1590_._611_._peg_._2627